2702.493 (emmamglass/bacterialvaginosis_interactions): Aminobenzoate degradation
Organism: Gardnerella vaginalis
4 reactions and 2 genes.
The model file names no subsystems; reactions are grouped by the subsystem or pathway that their identifiers have in BiGG, VMH, KEGG or MetaCyc, so a group may be only a fragment of its pathway.
Gene identifiers with a prefix, such as lagg:B0E33_10030, appear to be sequence matches in KEGG and can belong to other species.

- Benzamide + H2O => Benzoate + NH3 in the cytosol. Acylamide aminohydrolase (EC 3.5.1.4), encoded by lagg:B0E33_10030.
- Nitrobenzol + NADPH + H+ <=> Nitrosobenzene + H2O + NADP in the cytosol. nitrosobenzene:NADP+ oxidoreductase (EC 1.7.1.-), encoded by ag:AAK26512.
- NADPH + H+ + Nitrosobenzene <=> N-Hydroxyarylamine + NADP in the cytosol. hydroxylaminobenzene:NADP+ oxidoreductase (EC 1.7.1.-), encoded by ag:AAK26512.
- 4-Hydroxybenzoate + H+ => Phenol + CO2 in the cytosol. 4-Hydroxybenzoate Carboxy-Lyase (Phenol-Forming) (EC 4.1.1.61), no gene assigned.